One subsystem of AGORA2 Staphylococcus aureus subsp aureus IS 111, a genome-scale metabolic model of Staphylococcus aureus subsp aureus IS 111, version 2.01: 6 reactions and 4 genes.

reaction | equation | compartment | EC | gene rule | PMID
(5-Glutamyl)-peptide:amino-acid 5-glutamyltransferase | L-3-Cyanoalanine + L-glutamate + proton <=> gamma-Glutamyl-beta-cyanoalanine + Water | cytosol | 2.3.2.2 | IS111_RS17420 | -
(5-Glutamyl)-peptide:amino-acid 5-glutamyltransferase | L-3-Cyanoalanine + L-glutamate + 2 proton => gamma-Glutamyl-3-aminopropiononitrile + Carbon dioxide + Water | cytosol | 2.3.2.2 | IS111_RS17420 | -
Alanyl Aminopeptidase (Cys-Gly) | L-cysteinylglycine + Water => L-cysteine + Glycine | cytosol | 3.4.11.1, 3.4.11.2, 3.4.11.23, 3.4.13.-, 3.4.13.18 | IS111_RS15055 or IS111_RS07680 or IS111_RS07195 | -
Gamma-Glutamylcysteine Synthetase | ATP + L-cysteine + L-glutamate => ADP + gamma-L-Glutamyl-L-cysteine + proton + hydrogenphosphate | cytosol | 6.3.2.2 | - | -
Glutathione Synthetase | ATP + gamma-L-Glutamyl-L-cysteine + Glycine => ADP + Reduced glutathione + proton + hydrogenphosphate | cytosol | 6.3.2.3 | - | -
Gamma-glutamyltransferase | L-cysteinylglycine + L-glutamate => Reduced glutathione + Water | cytosol | 2.3.2.2 | IS111_RS17420 | -

Genes: IS111_RS17420, IS111_RS15055, IS111_RS07680, IS111_RS07195

Subsystem: Glutathione metabolism